1263835.4 (emmamglass/Bacterial_Pathogens_GENRE_Database): Aminoacyl-tRNA biosynthesis
Organism: Mycoplasmoides pneumoniae MAC
21 reactions and 25 genes.
The model file names no subsystems; reactions are grouped by the subsystem or pathway that their identifiers have in BiGG, VMH, KEGG or MetaCyc, so a group may be only a fragment of its pathway.
The model names genes by KEGG entries, such as mpj:MPNE_0471. These are probably homologs, not this organism's own genes.

reaction | equation | compartment | EC | gene rule | PMID
L-Proline:tRNA(Pro) ligase (AMP-forming) | tRNA(Pro) + ATP + L-Proline <-> L-Prolyl-tRNA(Pro) + PPi + AMP + 2 H+ | cytosol | 6.1.1.15 | mpj:MPNE_0471 | -
Asparaginyl-Trna Synthetase, Miotchondrial | L-Asparagine + tRNA(Asn) + ATP <-> PPi + AMP + H+ + Asn-tRNA(Asn) | cytosol | 6.1.1.22 | mpm:MPNA2520 | -
Asp-tRNA(Asn):L-glutamine amido-ligase (ADP-forming) | Asn-tRNA(Asn) + ADP + Phosphate + L-Glutamate + 2 H+ <-> Asp-tRNA(Asn) + H2O + ATP + L-Glutamine | cytosol | 6.3.5.6 | mpn:MPN237 or mpn:MPN238 or dsa:Desal_1564 | -
Glu-Trna(Gln):L-Glutamine Amido-Ligase(Adp-Forming) | L-Glutamine + Glu-tRNA(Gln) + H2O + ATP <-> Phosphate + L-Glutamate + Gln-tRNA(Gln) + ADP + H+ | cytosol | 6.3.5.7 | mpn:MPN237 or mpn:MPN238 or dsa:Desal_1564 | -
Glutamate-Trna Ligase (Glutamyl-Trna Synthetase) (Glurs), Putative | tRNA(Gln) + ATP + L-Glutamate <-> PPi + AMP + Glu-tRNA(Gln) | cytosol | 6.1.1.24 | mpj:MPNE_0790 | -
L-Methionine:tRNAMet ligase (AMP-forming) | L-Methionine + tRNA(Met) + ATP <-> PPi + AMP + H+ + L-Methionyl-tRNA | cytosol | 6.1.1.10 | mpm:MPNA0230 | -
L-Tyrosine:tRNA(Tyr) ligase (AMP-forming) | L-Tyrosine + tRNA(Tyr) + ATP <-> L-Tyrosyl-tRNA(Tyr) + PPi + AMP + H+ | cytosol | 6.1.1.1 | mbc:MYB_02065 or mpm:MPNA6690 | -
Glycine:tRNA(Gly) ligase (AMP-forming) | tRNA(Gly) + ATP + Glycine <-> Glycyl-tRNA(Gly) + PPi + AMP + H+ | cytosol | 6.1.1.14 | mpn:MPN354 | -
Alanine---Trna Ligase | L-Alanine + tRNA(Ala) + ATP <-> L-Alanyl-tRNA + PPi + AMP + H+ | cytosol | 6.1.1.7 | mpj:MPNE_0492 | -
L-Tryptophan -tRNA(Trp) ligase (AMP-forming) | L-Tryptophan + tRNA(Trp) + ATP <-> L-Tryptophanyl-tRNA(Trp) + PPi + AMP + H+ | cytosol | 6.1.1.2 | mpj:MPNE_0297 | -
L-Threonine:tRNA(Thr) ligase (AMP-forming) | L-Threonine + tRNA(Thr) + ATP <-> L-Threonyl-tRNA(Thr) + PPi + AMP + 2 H+ | cytosol | 6.1.1.3 | mpn:MPN553 | -
L-Valine:tRNAVal ligase (AMP-forming) | L-Valine + tRNA(Val) + ATP <-> L-Valyl-tRNA(Val) + PPi + AMP + H+ | cytosol | 6.1.1.9 | mpm:MPNA4800 | -
L-Serine:tRNA(Ser) ligase (AMP-forming) | tRNA(Ser) + ATP + L-Serine <-> L-Seryl-tRNA(Ser) + PPi + AMP + 2 H+ | cytosol | 6.1.1.11 | mpm:MPNA0050 | -
L-Cysteine:tRNA(Cys) ligase (AMP-forming) | tRNA(Cys) + ATP + L-Cysteine <-> L-Cysteinyl-tRNA(Cys) + PPi + AMP + H+ | cytosol | 6.1.1.16 | mpm:MPNA3560 | -
L-Lysine:tRNALys ligase (AMP-forming) | tRNA(Lys) + ATP + L-Lysine <-> L-Lysyl-tRNA + PPi + AMP | cytosol | 6.1.1.6 | mpn:MPN277 | -
Isoleucyl-tRNA synthetase | L-Isoleucine + tRNA(Ile) + ATP <-> L-Isoleucyl-tRNA(Ile) + PPi + AMP + H+ | cytosol | 6.1.1.5 | mpm:MPNA5200 | -
L-Phenylalanine:tRNA(Ala) ligase (AMP-forming) | tRNA(Phe) + ATP + L-Phenylalanine <-> L-Phenylalanyl-tRNA(Phe) + PPi + AMP + H+ | cytosol | 6.1.1.20 | mpm:MPNA1060 or mpn:MPN105 or lib:E4T55_09620 | -
L-Leucine:tRNA(Leu) ligase (AMP-forming) | L-Leucine + tRNA(Leu) + ATP <-> L-Leucyl-tRNA + PPi + AMP + H+ | cytosol | 6.1.1.4 | mpm:MPNA3840 | -
Histidyl-tRNA synthetase | L-Histidine + tRNA(His) + ATP <-> L-Histidyl-tRNA(His) + PPi + AMP + H+ | cytosol | 6.1.1.21 | mpn:MPN045 | -
Arginyl-tRNA synthetase | tRNA(Arg) + ATP + L-Arginine <-> L-Arginyl-tRNA + PPi + AMP + H+ | cytosol | 6.1.1.19 | mpj:MPNE_0654 | -
Aspartyl-tRNA synthetase | tRNA(Asp) + ATP + L-Aspartate <-> L-Aspartyl-tRNA(Asp) + PPi + AMP + H+ | cytosol | 6.1.1.12, 6.1.1.23 | mpn:MPN046 | -

Genes: mpn:MPN237, mpn:MPN238, dsa:Desal_1564, mpj:MPNE_0471, mpm:MPNA2520, mpm:MPNA0230, mbc:MYB_02065, mpm:MPNA6690, mpn:MPN354, mpj:MPNE_0492, mpj:MPNE_0297, mpn:MPN553, mpm:MPNA4800, mpm:MPNA0050, mpm:MPNA3560, mpj:MPNE_0790, mpn:MPN277, mpm:MPNA5200, mpm:MPNA1060, mpn:MPN105, lib:E4T55_09620, mpm:MPNA3840, mpn:MPN045, mpj:MPNE_0654, mpn:MPN046